# Metabolic pathways - Xanthobacter dioxanivorans (part 3 of 9)
KEGG pathway xdi01100
Organism: Xanthobacter dioxanivorans (Prokaryotes > Bacteria > Alphaproteobacteria > Xanthobacter)
Derived from the reference map by orthology, which does not show that the pathway is active here.

Glycine cleavage system (module M00621, complete in this genome)
(1) Glycine + Lipoylprotein <=> [Protein]-S8-aminomethyldihydrolipoyllysine + CO2 (R03425, EC 1.4.4.2). Catalysed by glycine cleavage system P protein (glycine dehydrogenase) subunit 1: gcvPA (EZH22_08640); glycine cleavage system P protein (glycine dehydrogenase) subunit 2: gcvPB (EZH22_08635).
(2) [Protein]-S8-aminomethyldihydrolipoyllysine + Tetrahydrofolate <=> Dihydrolipoylprotein + 5,10-Methylenetetrahydrofolate + Ammonia (R04125, EC 2.1.2.10). Catalysed by glycine cleavage system T protein (aminomethyltransferase): gcvT (EZH22_08655), EZH22_17070.
(3) Dihydrolipoylprotein <=> Lipoylprotein. Dihydrolipoylprotein + NAD+ <=> Lipoylprotein + NADH + H+ (R03815, EC 1.8.1.4). Catalysed by dihydrolipoyl dehydrogenase: lpdA, EZH22_03840.
(4) From the substrate of step 2: Glycine + Tetrahydrofolate <=> Ammonia + 5,10-Methylenetetrahydrofolate. Glycine + Tetrahydrofolate + NAD+ <=> 5,10-Methylenetetrahydrofolate + Ammonia + CO2 + NADH + H+ (R01221, EC 1.4.1.27). Catalysed by glycine cleavage system P protein (glycine dehydrogenase) subunit 1: gcvPA; glycine cleavage system P protein (glycine dehydrogenase) subunit 2: gcvPB; dihydrolipoyl dehydrogenase: lpdA, EZH22_03840; glycine cleavage system T protein (aminomethyltransferase): gcvT, EZH22_17070; glycine cleavage system H protein: gcvH (EZH22_08650).

Catechol ortho-cleavage, catechol => 3-oxoadipate (module M00568, complete in this genome)
(1) Catechol <=> cis,cis-Muconate. Catechol + Oxygen <=> cis,cis-Muconate (R00817, EC 1.13.11.1). Catalysed by catechol 1,2-dioxygenase: catA (EZH22_09295).
(2) cis,cis-Muconate <=> (S)-5-Oxo-2,5-dihydrofuran-2-acetate (R06989, EC 5.5.1.1). Catalysed by muconate cycloisomerase: EZH22_01085, EZH22_09290.
(3) (S)-5-Oxo-2,5-dihydrofuran-2-acetate <=> 2-Oxo-2,3-dihydrofuran-5-acetate (R06990, EC 5.3.3.4). Catalysed by muconolactone D-isomerase: catC (EZH22_09430).
(4) 2-Oxo-2,3-dihydrofuran-5-acetate <=> 3-Oxoadipate. 2-Oxo-2,3-dihydrofuran-5-acetate + H2O <=> 3-Oxoadipate (R02991, EC 3.1.1.24). Catalysed by 3-oxoadipate enol-lactonase: pcaD (EZH22_09460), pcaD (EZH22_17385), EZH22_19995.

Leucine biosynthesis, 2-oxoisovalerate => 2-oxoisocaproate (module M00432, complete in this genome)
(1) 3-Methyl-2-oxobutanoic acid + Acetyl-CoA <=> alpha-Isopropylmalate. alpha-Isopropylmalate + CoA <=> Acetyl-CoA + 3-Methyl-2-oxobutanoic acid + H2O (R01213, EC 2.3.3.13). Catalysed by 2-isopropylmalate synthase: EZH22_09330, EZH22_17615.
(2) alpha-Isopropylmalate => (2R,3S)-3-Isopropylmalate. alpha-Isopropylmalate <=> 2-Isopropylmaleate + H2O (R03968, EC 4.2.1.33). Catalysed by 3-isopropylmalate/(R)-2-methylmalate dehydratase large subunit: leuC (EZH22_01245), leuC (EZH22_25280); 3-isopropylmalate/(R)-2-methylmalate dehydratase small subunit: leuD (EZH22_01230), leuD (EZH22_25275). Then: (2R,3S)-3-Isopropylmalate <=> 2-Isopropylmaleate + H2O (R04001, EC 4.2.1.33). Catalysed by 3-isopropylmalate/(R)-2-methylmalate dehydratase large subunit: leuC; 3-isopropylmalate/(R)-2-methylmalate dehydratase small subunit: leuD.
(3) (2R,3S)-3-Isopropylmalate <=> 4-Methyl-2-oxopentanoate. (2R,3S)-3-Isopropylmalate + NAD+ <=> (2S)-2-Isopropyl-3-oxosuccinate + NADH + H+ (R04426, EC 1.1.1.85). Catalysed by 3-isopropylmalate dehydrogenase: leuB (EZH22_03515). Then: 4-Methyl-2-oxopentanoate + CO2 <=> (2S)-2-Isopropyl-3-oxosuccinate (R01652). Non-enzymatic.

dTDP-L-Rha biosynthesis, Glc-1P => dTDP-L-Rha (module M00793, complete in this genome)
(1) D-Glucose 1-phosphate <=> dTDP-glucose. dTTP + D-Glucose 1-phosphate <=> Diphosphate + dTDP-glucose (R02328, EC 2.7.7.24). Catalysed by glucose-1-phosphate thymidylyltransferase: rfbA (EZH22_18350).
(2) dTDP-glucose <=> dTDP-4-oxo-6-deoxy-D-glucose. dTDP-glucose <=> dTDP-4-oxo-6-deoxy-D-glucose + H2O (R06513, EC 4.2.1.46). Catalysed by dTDP-glucose 4,6-dehydratase: rfbB (EZH22_18360).
(3) dTDP-4-oxo-6-deoxy-D-glucose <=> dTDP-4-dehydro-beta-L-rhamnose (R06514, EC 5.1.3.13). Catalysed by dTDP-4-dehydrorhamnose 3,5-epimerase: rfbC (EZH22_18365).
(4) dTDP-4-dehydro-beta-L-rhamnose <=> dTDP-L-rhamnose. dTDP-L-rhamnose + NADP+ <=> dTDP-4-dehydro-beta-L-rhamnose + NADPH + H+ (R02777, EC 1.1.1.133). Catalysed by dTDP-4-dehydrorhamnose reductase: rfbD (EZH22_18355).

Lipoic acid biosynthesis, plants and bacteria, octanoyl-ACP => dihydrolipoyl-E2/H (module M00881, complete in this genome)
(1) Octanoyl-[acp] <=> [Lipoyl-carrier protein E2]-N6-octanoyl-L-lysine. Octanoyl-[acp] + Lipoyl-carrier protein E2 <=> [Lipoyl-carrier protein E2]-N6-octanoyl-L-lysine + Acyl-carrier protein (R12427, EC 2.3.1.181). Catalysed by lipoyl(octanoyl) transferase: lipB (EZH22_18845).
(2) [Lipoyl-carrier protein E2]-N6-octanoyl-L-lysine <=> Enzyme N6-(dihydrolipoyl)lysine. [Lipoyl-carrier protein E2]-N6-octanoyl-L-lysine + [Fe-S] cluster scaffold protein carrying a [4Fe-4S]2+ cluster + 2 S-Adenosyl-L-methionine + 2 Reduced [2Fe-2S] ferredoxin + 8 H+ <=> Enzyme N6-(dihydrolipoyl)lysine + [Fe-S] cluster scaffold protein + 2 Hydrogen sulfide + 4 Fe2+ + 2 L-Methionine + 2 5'-Deoxyadenosine + 2 Oxidized [2Fe-2S] ferredoxin (R12423, EC 2.8.1.8). Catalysed by lipoyl synthase: lipA (EZH22_21970).
(3) From the substrate of step 1: Octanoyl-[acp] <=> [Glycine cleavage system H]-N6-octanoyl-L-lysine. Octanoyl-[acp] + Glycine cleavage system H <=> [Glycine cleavage system H]-N6-octanoyl-L-lysine + Acyl-carrier protein (R12428, EC 2.3.1.181). Catalysed by lipoyl(octanoyl) transferase: lipB.
(4) [Glycine cleavage system H]-N6-octanoyl-L-lysine <=> Dihydrolipoylprotein. [Glycine cleavage system H]-N6-octanoyl-L-lysine + [Fe-S] cluster scaffold protein carrying a [4Fe-4S]2+ cluster + 2 S-Adenosyl-L-methionine + 2 Reduced [2Fe-2S] ferredoxin + 8 H+ <=> Dihydrolipoylprotein + [Fe-S] cluster scaffold protein + 2 Hydrogen sulfide + 4 Fe2+ + 2 L-Methionine + 2 5'-Deoxyadenosine + 2 Oxidized [2Fe-2S] ferredoxin (R12424, EC 2.8.1.8). Catalysed by lipoyl synthase: lipA.

Zeaxanthin biosynthesis, lycopene => beta-carotene => zeaxanthin (module M01045, complete in this genome)
(1) Lycopene <=> gamma-Carotene (R05341, EC 5.5.1.19). Catalysed by lycopene beta-cyclase: crtY (EZH22_22070).
(2) gamma-Carotene <=> beta-Carotene (R03824, EC 5.5.1.19). Catalysed by lycopene beta-cyclase: crtY.
(3) beta-Carotene => beta-Cryptoxanthin. beta-Carotene + 2 Reduced ferredoxin + H+ + Oxygen <=> beta-Cryptoxanthin + 2 Oxidized ferredoxin + H2O (R07558, EC 1.14.15.24). Catalysed by beta-carotene 3-hydroxylase: EZH22_22050.
(4) beta-Cryptoxanthin => Zeaxanthin. beta-Cryptoxanthin + 2 Reduced ferredoxin + H+ + Oxygen <=> Zeaxanthin + 2 Oxidized ferredoxin + H2O (R07559, EC 1.14.15.24). Catalysed by beta-carotene 3-hydroxylase: EZH22_22050.

Serine biosynthesis, glycerate-3P => serine (module M00020, complete in this genome)
(1) 3-Phospho-D-glycerate <=> 3-Phosphonooxypyruvate. 3-Phospho-D-glycerate + NAD+ <=> 3-Phosphonooxypyruvate + NADH + H+ (R01513, EC 1.1.1.95). Catalysed by D-3-phosphoglycerate dehydrogenase / 2-oxoglutarate reductase: EZH22_01015, EZH22_23375, serA (EZH22_27085).
(2) 3-Phosphonooxypyruvate <=> O-Phospho-L-serine. O-Phospho-L-serine + 2-Oxoglutarate <=> 3-Phosphonooxypyruvate + L-Glutamate (R04173, EC 2.6.1.52). Catalysed by phosphoserine aminotransferase: EZH22_01010.
(3) O-Phospho-L-serine <=> L-Serine. O-Phospho-L-serine + H2O <=> L-Serine + Orthophosphate (R00582, EC 3.1.3.3). Catalysed by phosphoserine phosphatase: serB (EZH22_17740).

Proline biosynthesis, glutamate => proline (module M00015, complete in this genome)
(1) L-Glutamate <=> L-Glutamyl 5-phosphate. ATP + L-Glutamate <=> ADP + L-Glutamyl 5-phosphate (R00239, EC 2.7.2.11). Catalysed by glutamate 5-kinase: EZH22_08445.
(2) L-Glutamyl 5-phosphate <=> L-Glutamate 5-semialdehyde. L-Glutamate 5-semialdehyde + Orthophosphate + NADP+ <=> L-Glutamyl 5-phosphate + NADPH + H+ (R03313, EC 1.2.1.41). Catalysed by glutamate-5-semialdehyde dehydrogenase: EZH22_08460.
(3) L-Glutamate 5-semialdehyde <=> (S)-1-Pyrroline-5-carboxylate. L-Glutamate 5-semialdehyde <=> (S)-1-Pyrroline-5-carboxylate + H2O (R03314). Non-enzymatic.
(4) (S)-1-Pyrroline-5-carboxylate <=> L-Proline. L-Proline + NADP+ <=> (S)-1-Pyrroline-5-carboxylate + NADPH + H+ (R01251, EC 1.5.1.2). Catalysed by pyrroline-5-carboxylate reductase: EZH22_11090.

Propanoyl-CoA metabolism, propanoyl-CoA => succinyl-CoA (module M00741, complete in this genome)
(1) Propanoyl-CoA <=> (S)-Methylmalonyl-CoA. ATP + Propanoyl-CoA + HCO3- <=> ADP + Orthophosphate + (S)-Methylmalonyl-CoA (R01859, EC 6.4.1.3). Catalysed by propionyl-CoA carboxylase alpha subunit: EZH22_17555; propionyl-CoA carboxylase beta subunit: EZH22_17560.
(2) (S)-Methylmalonyl-CoA <=> (R)-Methylmalonyl-CoA. (R)-Methylmalonyl-CoA <=> (S)-Methylmalonyl-CoA (R02765, EC 5.1.99.1). Catalysed by methylmalonyl-CoA/ethylmalonyl-CoA epimerase: mce (EZH22_23740).
(3) (R)-Methylmalonyl-CoA <=> Succinyl-CoA (R00833, EC 5.4.99.2). Catalysed by methylmalonyl-CoA mutase: scpA (EZH22_17535); methylmalonyl-CoA mutase, N-terminal domain: EZH22_28020.

UDP-Glc biosynthesis, Glc => UDP-Glc (module M00549, complete in this genome)
(1) alpha-D-Glucose <=> alpha-D-Glucose 6-phosphate. ATP + alpha-D-Glucose <=> ADP + alpha-D-Glucose 6-phosphate (R01786, EC 2.7.1.2). Catalysed by glucokinase: EZH22_08395.
(2) alpha-D-Glucose 6-phosphate <=> D-Glucose 1-phosphate. D-Glucose 1-phosphate <=> alpha-D-Glucose 6-phosphate (R00959, EC 5.4.2.2). Catalysed by phosphomannomutase / phosphoglucomutase: EZH22_05425.
(3) D-Glucose 1-phosphate <=> UDP-glucose. UTP + D-Glucose 1-phosphate <=> Diphosphate + UDP-glucose (R00289, EC 2.7.7.9). Catalysed by UTP--glucose-1-phosphate uridylyltransferase: EZH22_13420.

Pentose phosphate pathway, archaea, fructose-6P => ribose-5P (module M00580, complete in this genome)
(1) D-Fructose 6-phosphate <=> D-arabino-Hex-3-ulose 6-phosphate. D-arabino-Hex-3-ulose 6-phosphate <=> D-Fructose 6-phosphate (R05339, EC 5.3.1.27). Catalysed by 3-hexulose-6-phosphate synthase / 6-phospho-3-hexuloisomerase: EZH22_21185.
(2) D-arabino-Hex-3-ulose 6-phosphate <=> D-Ribulose 5-phosphate. D-Ribulose 5-phosphate + Formaldehyde <=> D-arabino-Hex-3-ulose 6-phosphate (R05338, EC 4.1.2.43). Catalysed by 3-hexulose-6-phosphate synthase / 6-phospho-3-hexuloisomerase: EZH22_21185.
(3) D-Ribulose 5-phosphate <=> D-Ribose 5-phosphate. Reaction R01056 (rpiA), as in step 12 of module M00165.

Phosphatidylcholine (PC) biosynthesis, PE => PC (module M00091, complete in this genome)
(1) Phosphatidylethanolamine <=> Phosphatidyl-N-methylethanolamine. S-Adenosyl-L-methionine + Phosphatidylethanolamine <=> S-Adenosyl-L-homocysteine + Phosphatidyl-N-methylethanolamine (R02056, EC 2.1.1.17). Catalysed by phosphatidylethanolamine/phosphatidyl-N-methylethanolamine N-methyltransferase: EZH22_06320, EZH22_06445.
(2) Phosphatidyl-N-methylethanolamine <=> Phosphatidyl-N-dimethylethanolamine. S-Adenosyl-L-methionine + Phosphatidyl-N-methylethanolamine <=> S-Adenosyl-L-homocysteine + Phosphatidyl-N-dimethylethanolamine (R03424, EC 2.1.1.71). Catalysed by phosphatidylethanolamine/phosphatidyl-N-methylethanolamine N-methyltransferase: EZH22_06320, EZH22_06445.
(3) Phosphatidyl-N-dimethylethanolamine <=> Phosphatidylcholine. S-Adenosyl-L-methionine + Phosphatidyl-N-dimethylethanolamine <=> S-Adenosyl-L-homocysteine + Phosphatidylcholine (R01320, EC 2.1.1.71). Catalysed by phosphatidylethanolamine/phosphatidyl-N-methylethanolamine N-methyltransferase: EZH22_06320, EZH22_06445.

Arginine biosynthesis, ornithine => arginine (module M00844, complete in this genome)
(1) Carbamoyl phosphate + L-Ornithine <=> L-Citrulline. Carbamoyl phosphate + L-Ornithine <=> Orthophosphate + L-Citrulline (R01398, EC 2.1.3.3). Catalysed by ornithine carbamoyltransferase: argF (EZH22_13060).
(2) L-Citrulline + L-Aspartate <=> N-(L-Arginino)succinate. ATP + L-Citrulline + L-Aspartate <=> AMP + Diphosphate + N-(L-Arginino)succinate (R01954, EC 6.3.4.5). Catalysed by argininosuccinate synthase: EZH22_04480.
(3) N-(L-Arginino)succinate <=> L-Arginine + Fumarate. N-(L-Arginino)succinate <=> Fumarate + L-Arginine (R01086, EC 4.3.2.1). Catalysed by argininosuccinate lyase: argH (EZH22_07375).

GDP-Man biosynthesis, Fru-6P => GDP-Man (module M01000, complete in this genome)
(1) D-Fructose 6-phosphate <=> D-Mannose 6-phosphate. D-Mannose 6-phosphate <=> D-Fructose 6-phosphate (R00772, EC 5.3.1.8). Catalysed by mannose-1-phosphate guanylyltransferase / mannose-6-phosphate isomerase: EZH22_23210.
(2) D-Mannose 6-phosphate <=> D-Mannose 1-phosphate (R01818, EC 5.4.2.8). Catalysed by phosphomannomutase / phosphoglucomutase: EZH22_05425.
(3) D-Mannose 1-phosphate <=> GDP-mannose. GTP + D-Mannose 1-phosphate <=> Diphosphate + GDP-mannose (R00885, EC 2.7.7.13). Catalysed by mannose-1-phosphate guanylyltransferase: EZH22_23420; mannose-1-phosphate guanylyltransferase / mannose-6-phosphate isomerase: EZH22_23210.

Cysteine biosynthesis, serine => cysteine (module M00021, complete in this genome)
(1) L-Serine <=> O-Acetyl-L-serine. L-Serine + Acetyl-CoA <=> O-Acetyl-L-serine + CoA (R00586, EC 2.3.1.30). Catalysed by serine O-acetyltransferase: EZH22_01695, cysE (EZH22_17365).
(2) O-Acetyl-L-serine + Hydrogen sulfide <=> L-Cysteine. O-Acetyl-L-serine + Hydrogen sulfide <=> L-Cysteine + Acetate (R00897, EC 2.5.1.47). Catalysed by cysteine synthase: EZH22_02275, cysK (EZH22_04270), EZH22_12260, EZH22_23130.

Polyamine biosynthesis, arginine => ornithine => putrescine (module M00134, complete in this genome)
(1) L-Arginine <=> L-Ornithine. L-Arginine + H2O <=> L-Ornithine + Urea (R00551, EC 3.5.3.1). Catalysed by arginase: EZH22_29425.
(2) L-Ornithine <=> Putrescine. L-Ornithine <=> Putrescine + CO2 (R00670, EC 4.1.1.17). Catalysed by ornithine decarboxylase: EZH22_05485, EZH22_14820.

Glutathione biosynthesis, glutamate => glutathione (module M00118, complete in this genome)
(1) L-Glutamate <=> gamma-L-Glutamyl-L-cysteine. ATP + L-Glutamate + L-Cysteine <=> ADP + Orthophosphate + gamma-L-Glutamyl-L-cysteine (R00894, EC 6.3.2.2). Catalysed by glutamate---cysteine ligase: EZH22_22750; glutamate---cysteine ligase / carboxylate-amine ligase: EZH22_22920.
(2) gamma-L-Glutamyl-L-cysteine <=> Glutathione. ATP + gamma-L-Glutamyl-L-cysteine + Glycine <=> ADP + Orthophosphate + Glutathione (R00497, EC 6.3.2.3). Catalysed by glutathione synthase: gshB (EZH22_06525).

CAM (Crassulacean acid metabolism), light (module M00169, complete in this genome)
(1) (S)-Malate <=> Pyruvate + CO2. (S)-Malate + NADP+ <=> Pyruvate + CO2 + NADPH + H+ (R00216, EC 1.1.1.40). Catalysed by malate dehydrogenase (oxaloacetate-decarboxylating)(NADP+): EZH22_26005.
(2) Pyruvate <=> Phosphoenolpyruvate. ATP + Pyruvate + Orthophosphate <=> AMP + Phosphoenolpyruvate + Diphosphate (R00206, EC 2.7.9.1). Catalysed by pyruvate, orthophosphate dikinase: EZH22_03120, EZH22_26280.

Proline degradation, proline => glutamate (module M00970, complete in this genome)
(1) L-Proline <=> (S)-1-Pyrroline-5-carboxylate. L-Proline + Quinone <=> (S)-1-Pyrroline-5-carboxylate + Hydroquinone (R01253, EC 1.5.5.2). Catalysed by RHH-type transcriptional regulator, proline utilization regulon repressor / proline dehydrogenase / delta 1-pyrroline-5-carboxylate dehydrogenase: putA (EZH22_25485).
(2) (S)-1-Pyrroline-5-carboxylate <=> L-Glutamate 5-semialdehyde. L-Glutamate 5-semialdehyde <=> (S)-1-Pyrroline-5-carboxylate + H2O (R03314). Non-enzymatic.
(3) L-Glutamate 5-semialdehyde <=> L-Glutamate. L-Glutamate 5-semialdehyde + NADP+ + H2O <=> L-Glutamate + NADPH + H+ (R13148, EC 1.2.1.88). Catalysed by RHH-type transcriptional regulator, proline utilization regulon repressor / proline dehydrogenase / delta 1-pyrroline-5-carboxylate dehydrogenase: putA.

UDP-GlcA/GalA biosynthesis, UDP-Glc => UDP-GlcA => UDP-GalA (module M00999, complete in this genome)
(1) UDP-glucose <=> UDP-glucuronate. UDP-glucose + H2O + 2 NAD+ <=> UDP-glucuronate + 2 NADH + 2 H+ (R00286, EC 1.1.1.22). Catalysed by UDPglucose 6-dehydrogenase: EZH22_18370, EZH22_23250.
(2) UDP-glucuronate <=> UDP-D-galacturonate (R01385, EC 5.1.3.6). Catalysed by UDP-glucuronate 4-epimerase: EZH22_18315.

3-Hydroxypropionate bi-cycle (module M00376, partly present)
(1) Acetyl-CoA <=> Malonyl-CoA. ATP + Acetyl-CoA + HCO3- <=> ADP + Orthophosphate + Malonyl-CoA (R00742, EC 6.4.1.2). Catalysed by acetyl-CoA carboxylase carboxyl transferase subunit alpha: EZH22_13800; acetyl-CoA carboxylase carboxyl transferase subunit beta: EZH22_08305; acetyl-CoA carboxylase biotin carboxyl carrier protein: accB (EZH22_24860).
(2) Malonyl-CoA <=> 3-Oxopropanoate. Reaction R00740. No gene is listed for this step.
(3) 3-Oxopropanoate <=> 3-Hydroxypropanoate. 3-Hydroxypropanoate + NADP+ <=> 3-Oxopropanoate + NADPH + H+ (R09289, EC 1.1.1.-). Catalysed by 3-hydroxypropanoate dehydrogenase: EZH22_06720; 3-hydroxy acid dehydrogenase / malonic semialdehyde reductase: EZH22_10865.
(4) 3-Hydroxypropanoate <=> 3-Hydroxypropionyl-CoA. Reaction R09286. No gene is listed for this step.
(5) 3-Hydroxypropionyl-CoA <=> Propenoyl-CoA. 3-Hydroxypropionyl-CoA <=> Propenoyl-CoA + H2O (R03045, EC 4.2.1.17). Catalysed by enoyl-CoA hydratase: EZH22_10815; 3-hydroxyacyl-CoA dehydrogenase / enoyl-CoA hydratase / 3-hydroxybutyryl-CoA epimerase: EZH22_12390.
(6) Propenoyl-CoA <=> Propanoyl-CoA. Propanoyl-CoA + NADP+ <=> Propenoyl-CoA + NADPH + H+ (R00919, EC 1.3.1.-). Catalysed by acrylyl-CoA reductase (NADPH): EZH22_27475.
(7) Propanoyl-CoA <=> (S)-Methylmalonyl-CoA. Reaction R01859 (EZH22_17555, EZH22_17560), as in step 1 of module M00741.
(8) (S)-Methylmalonyl-CoA <=> (R)-Methylmalonyl-CoA. Reaction R02765 (mce), as in step 2 of module M00741.
(9) (R)-Methylmalonyl-CoA <=> Succinyl-CoA. Reaction R00833 (scpA, EZH22_28020), as in step 3 of module M00741.
(10) Succinyl-CoA <=> Succinate. Reaction R00406. No gene is listed for this step.
(11) Succinate <=> Fumarate. Reaction R02164 (EZH22_04710, EZH22_12955, EZH22_04715, sdhC, sdhD), as in step 8 of module M00009.
(12) Fumarate <=> (S)-Malate. Reaction R01082 (fumC), as in step 9 of module M00009.
(13) (S)-Malate <=> L-Malyl-CoA. Reaction R00406. No gene is listed for this step.
(14) L-Malyl-CoA <=> Acetyl-CoA + Glyoxylate (R00473, EC 4.1.3.24). Catalysed by malyl-CoA/(S)-citramalyl-CoA lyase: EZH22_19265.
(15) From the product of step 6: Propanoyl-CoA <=> L-erythro-3-Methylmalyl-CoA. Propanoyl-CoA + Glyoxylate <=> L-erythro-3-Methylmalyl-CoA (R00934, EC 4.1.3.24). Catalysed by malyl-CoA/(S)-citramalyl-CoA lyase: EZH22_19265.
(16) L-erythro-3-Methylmalyl-CoA <=> 2-Methylfumaryl-CoA. L-erythro-3-Methylmalyl-CoA <=> 2-Methylfumaryl-CoA + H2O (R05076, EC 4.2.1.148). Catalysed by 2-methylfumaryl-CoA hydratase: EZH22_04685.
(17) 2-Methylfumaryl-CoA <=> 3-Methylfumaryl-CoA. Reaction R09283. No gene is listed for this step.
(18) 3-Methylfumaryl-CoA <=> (3S)-Citramalyl-CoA. 3-Methylfumaryl-CoA + H2O <=> (3S)-Citramalyl-CoA (R09282, EC 4.2.1.153). Catalysed by 3-methylfumaryl-CoA hydratase: EZH22_00440, EZH22_12120, EZH22_23005, EZH22_28780.
(19) (3S)-Citramalyl-CoA <=> Acetyl-CoA + Pyruvate (R00237, EC 4.1.3.25). Catalysed by malyl-CoA/(S)-citramalyl-CoA lyase: EZH22_19265.

Ethylmalonyl pathway (module M00373, partly present)
(1) Acetyl-CoA <=> Acetoacetyl-CoA. Reaction R00238 (EZH22_00350, EZH22_00425, bktB, EZH22_04520, EZH22_05245, EZH22_10300, EZH22_10520, EZH22_12385, EZH22_14360, EZH22_16335, EZH22_18200, EZH22_21895, EZH22_26605, EZH22_18540), as in step 28 of module M00087.
(2) Acetoacetyl-CoA <=> (R)-3-Hydroxybutanoyl-CoA. (R)-3-Hydroxybutanoyl-CoA + NADP+ <=> Acetoacetyl-CoA + NADPH + H+ (R01977, EC 1.1.1.36). Catalysed by acetoacetyl-CoA reductase: phbB (EZH22_26610).
(3) (R)-3-Hydroxybutanoyl-CoA <=> Crotonoyl-CoA. (R)-3-Hydroxybutanoyl-CoA <=> Crotonoyl-CoA + H2O (R03027, EC 4.2.1.55). Catalysed by 3-hydroxybutyryl-CoA dehydratase: EZH22_09630, EZH22_21710.
(4) Crotonoyl-CoA <=> (2S)-Ethylmalonyl-CoA. (2S)-Ethylmalonyl-CoA + NADP+ <=> Crotonoyl-CoA + CO2 + NADPH + H+ (R09291, EC 1.3.1.85). Catalysed by crotonyl-CoA carboxylase/reductase: ccrA (EZH22_01060).
(5) (2S)-Ethylmalonyl-CoA <=> (2R)-Ethylmalonyl-CoA (R09979, EC 5.1.99.1). Catalysed by methylmalonyl-CoA/ethylmalonyl-CoA epimerase: mce.
(6) (2R)-Ethylmalonyl-CoA <=> (2S)-Methylsuccinyl-CoA (R09292, EC 5.4.99.63). Catalysed by ethylmalonyl-CoA mutase: EZH22_01050.
(7) (2S)-Methylsuccinyl-CoA <=> 2-Methylfumaryl-CoA. (2S)-Methylsuccinyl-CoA + Electron-transferring flavoprotein <=> 2-Methylfumaryl-CoA + Reduced electron-transferring flavoprotein (R09293, EC 1.3.8.12). Catalysed by (2S)-methylsuccinyl-CoA dehydrogenase: EZH22_06665.
(8) 2-Methylfumaryl-CoA <=> L-erythro-3-Methylmalyl-CoA. Reaction R05076 (EZH22_04685), as in step 16 of module M00376.
(9) L-erythro-3-Methylmalyl-CoA <=> Propanoyl-CoA + Glyoxylate. Reaction R00934 (EZH22_19265), as in step 15 of module M00376.
(10) Glyoxylate <=> L-Malyl-CoA. Reaction R00473 (EZH22_19265), as in step 14 of module M00376.
(11) L-Malyl-CoA <=> (S)-Malate. Reaction R10612. No gene is listed for this step.
(12) From the product of step 9: Propanoyl-CoA <=> (S)-Methylmalonyl-CoA. Reaction R01859 (EZH22_17555, EZH22_17560), as in step 1 of module M00741.
(13) (S)-Methylmalonyl-CoA <=> (R)-Methylmalonyl-CoA. Reaction R02765 (mce), as in step 2 of module M00741.
(14) (R)-Methylmalonyl-CoA <=> Succinyl-CoA. Reaction R00833 (scpA, EZH22_28020), as in step 3 of module M00741.

Tetrahydrofolate biosynthesis, GTP => THF (module M00126, partly present)
(1) GTP <=> Formamidopyrimidine nucleoside triphosphate. Reaction R00428 (folE), as in step 1 of module M00988.
(2) Formamidopyrimidine nucleoside triphosphate <=> 2,5-Diaminopyrimidine nucleoside triphosphate. Reaction R05046 (folE), as in step 2 of module M00988.
(3) 2,5-Diaminopyrimidine nucleoside triphosphate <=> 2,5-Diamino-6-(5'-triphosphoryl-3',4'-trihydroxy-2'-oxopentyl)-amino-4-oxopyrimidine. Reaction R05048 (folE), as in step 3 of module M00988.
(4) 2,5-Diamino-6-(5'-triphosphoryl-3',4'-trihydroxy-2'-oxopentyl)-amino-4-oxopyrimidine <=> 7,8-Dihydroneopterin 3'-triphosphate. Reaction R04639 (folE), as in step 4 of module M00988.
(5) 7,8-Dihydroneopterin 3'-triphosphate <=> Dihydroneopterin phosphate. Reaction R04638. No gene is listed for this step.
(6) Dihydroneopterin phosphate <=> 7,8-Dihydroneopterin. Reaction R04621. No gene is listed for this step.
(7) 7,8-Dihydroneopterin <=> 6-(Hydroxymethyl)-7,8-dihydropterin. 7,8-Dihydroneopterin <=> Glycolaldehyde + 6-(Hydroxymethyl)-7,8-dihydropterin (R03504, EC 4.1.2.25). Catalysed by 7,8-dihydroneopterin aldolase/epimerase/oxygenase: folB (EZH22_23935).
(8) 6-(Hydroxymethyl)-7,8-dihydropterin <=> 6-Hydroxymethyl-7,8-dihydropterin diphosphate. ATP + 6-(Hydroxymethyl)-7,8-dihydropterin <=> AMP + 6-Hydroxymethyl-7,8-dihydropterin diphosphate (R03503, EC 2.7.6.3). Catalysed by 2-amino-4-hydroxy-6-hydroxymethyldihydropteridine diphosphokinase: folK (EZH22_09690).
(9) From the product of step 7: 6-(Hydroxymethyl)-7,8-dihydropterin <=> Dihydropteroate. 6-(Hydroxymethyl)-7,8-dihydropterin + 4-Aminobenzoate <=> Dihydropteroate + H2O (R03066, EC 2.5.1.15). Catalysed by dihydropteroate synthase: folP (EZH22_09695).
(10) From the product of step 8: 6-Hydroxymethyl-7,8-dihydropterin diphosphate <=> Dihydropteroate. 6-Hydroxymethyl-7,8-dihydropterin diphosphate + 4-Aminobenzoate <=> Diphosphate + Dihydropteroate (R03067, EC 2.5.1.15). Catalysed by dihydropteroate synthase: folP.
(11) Dihydropteroate <=> Dihydrofolate. ATP + Dihydropteroate + L-Glutamate <=> ADP + Orthophosphate + Dihydrofolate (R02237, EC 6.3.2.12, 6.3.2.17). Catalysed by dihydrofolate synthase / folylpolyglutamate synthase: EZH22_08310.
(12) Dihydrofolate <=> Tetrahydrofolate. Tetrahydrofolate + NAD+ <=> Dihydrofolate + NADH + H+ (R00936, EC 1.5.1.3). Catalysed by dihydrofolate reductase: EZH22_26845. Alternatively: Tetrahydrofolate + NADP+ <=> Dihydrofolate + NADPH + H+ (R00939, EC 1.5.1.3). Catalysed by dihydrofolate reductase: EZH22_26845.

Cobalamin biosynthesis, anaerobic, uroporphyrinogen III => sirohydrochlorin => cobyrinate a,c-diamide (module M00924, partly present)
(1) Uroporphyrinogen III <=> Precorrin 2. 2 S-Adenosyl-L-methionine + Uroporphyrinogen III <=> 2 S-Adenosyl-L-homocysteine + Precorrin 2 (R03194, EC 2.1.1.107). Catalysed by uroporphyrin-III C-methyltransferase / precorrin-2 dehydrogenase / sirohydrochlorin ferrochelatase: cobA (EZH22_13725).
(2) Precorrin 2 <=> Sirohydrochlorin. Precorrin 2 + NAD+ <=> Sirohydrochlorin + NADH + H+ (R03947, EC 1.3.1.76). Catalysed by uroporphyrin-III C-methyltransferase / precorrin-2 dehydrogenase / sirohydrochlorin ferrochelatase: cobA.
(3) Sirohydrochlorin <=> Cobalt-sirohydrochlorin. Reaction R05807. No gene is listed for this step.
(4) Cobalt-sirohydrochlorin <=> Cobalt-factor III. Cobalt-sirohydrochlorin + S-Adenosyl-L-methionine <=> Cobalt-factor III + S-Adenosyl-L-homocysteine (R05808, EC 2.1.1.151). Catalysed by precorrin-2/cobalt-factor-2 C20-methyltransferase: EZH22_26155.
(5) Cobalt-factor III <=> Cobalt-precorrin 4. S-Adenosyl-L-methionine + Cobalt-factor III + Reduced acceptor <=> S-Adenosyl-L-homocysteine + Cobalt-precorrin 4 + Acceptor (R11580, EC 2.1.1.272). Catalysed by precorrin-3B C17-methyltransferase / cobalt-factor III methyltransferase: EZH22_26160.
(6) Cobalt-precorrin 4 <=> Cobalt-precorrin 5A. Cobalt-precorrin 4 + S-Adenosyl-L-methionine <=> Cobalt-precorrin 5A + S-Adenosyl-L-homocysteine (R05810, EC 2.1.1.271). Catalysed by precorrin-4/cobalt-precorrin-4 C11-methyltransferase: cobM (EZH22_26180).
(7) Cobalt-precorrin 5A <=> Cobalt-precorrin 5B. Reaction R07772. No gene is listed for this step.
(8) Cobalt-precorrin 5B <=> Cobalt-precorrin 6. Cobalt-precorrin 5B + S-Adenosyl-L-methionine <=> Cobalt-precorrin 6 + S-Adenosyl-L-homocysteine (R07773, EC 2.1.1.195). Catalysed by cobalt-precorrin-5B (C1)-methyltransferase: EZH22_26185.
(9) Cobalt-precorrin 6 <=> Cobalt-dihydro-precorrin 6. Cobalt-precorrin 6 + NADH + H+ <=> Cobalt-dihydro-precorrin 6 + NAD+ (R05812, EC 1.3.1.106). Catalysed by precorrin-6A/cobalt-precorrin-6A reductase: EZH22_26165.
(10) Cobalt-dihydro-precorrin 6 <=> Cobalt-precorrin 7. Cobalt-dihydro-precorrin 6 + S-Adenosyl-L-methionine <=> Cobalt-precorrin 7 + S-Adenosyl-L-homocysteine + CO2 (R07774, EC 2.1.1.196). Catalysed by precorrin-6B C5,15-methyltransferase / cobalt-precorrin-6B C5,C15-methyltransferase: cbiE (EZH22_26170).
(11) Cobalt-precorrin 7 <=> Cobalt-precorrin 8. Cobalt-precorrin 7 + S-Adenosyl-L-methionine <=> Cobalt-precorrin 8 + S-Adenosyl-L-homocysteine (R07775, EC 2.1.1.289). Catalysed by precorrin-6B C5,15-methyltransferase / cobalt-precorrin-6B C5,C15-methyltransferase: cbiE.
(12) Cobalt-precorrin 8 <=> Cobyrinate (R05814, EC 5.4.99.60). Catalysed by precorrin-8X/cobalt-precorrin-8 methylmutase: EZH22_26150.
(13) Cobyrinate <=> Cob(II)yrinate a,c diamide. Cobyrinate + 2 L-Glutamine + 2 ATP + 2 H2O <=> Cob(II)yrinate a,c diamide + 2 L-Glutamate + 2 ADP + 2 Orthophosphate (R05815, EC 6.3.5.11). Catalysed by cobyrinic acid a,c-diamide synthase: EZH22_26190.

Pentose phosphate pathway (Pentose phosphate cycle) (module M00004, partly present)
(1) beta-D-Glucose 6-phosphate <=> D-Glucono-1,5-lactone 6-phosphate. Reaction R02736 (zwf), as in step 1 of module M00008. Alternatively: beta-D-Glucose 6-phosphate + NAD+ <=> D-Glucono-1,5-lactone 6-phosphate + NADH + H+ (R10907, EC 1.1.1.363). Catalysed by glucose-6-phosphate 1-dehydrogenase: zwf.
(2) D-Glucono-1,5-lactone 6-phosphate <=> 6-Phospho-D-gluconate. Reaction R02035 (pgl, EZH22_12285), as in step 2 of module M00008.
(3) 6-Phospho-D-gluconate <=> D-Ribulose 5-phosphate. Reaction R01528 or R10221. No gene is listed for this step.
(4) D-Ribulose 5-phosphate <=> D-Xylulose 5-phosphate. Reaction R01529 (rpe), as in step 13 of module M00165.
(5) From the product of step 3: D-Ribulose 5-phosphate <=> D-Ribose 5-phosphate. Reaction R01056 (rpiA), as in step 12 of module M00165.
(6) D-Ribose 5-phosphate + D-Xylulose 5-phosphate <=> Sedoheptulose 7-phosphate + D-Glyceraldehyde 3-phosphate. Reaction R01641 (tkt), as in step 11 of module M00165.
(7) Sedoheptulose 7-phosphate + D-Glyceraldehyde 3-phosphate <=> D-Erythrose 4-phosphate + D-Fructose 6-phosphate. Reaction R08575 (EZH22_15145), as in step 9 of module M00165.
(8) D-Erythrose 4-phosphate + D-Xylulose 5-phosphate <=> D-Fructose 6-phosphate + D-Glyceraldehyde 3-phosphate. Reaction R01067 (tkt), as in step 7 of module M00165.
(9) D-Fructose 6-phosphate <=> alpha-D-Glucose 6-phosphate. alpha-D-Glucose 6-phosphate <=> D-Fructose 6-phosphate (R13199, EC 5.3.1.9). Catalysed by glucose-6-phosphate isomerase: pgi (EZH22_16490).
(10) alpha-D-Glucose 6-phosphate <=> beta-D-Glucose 6-phosphate (R02739, EC 5.3.1.9). Catalysed by glucose-6-phosphate isomerase: pgi.

Cobalamin biosynthesis, aerobic, uroporphyrinogen III => precorrin 2 => cobyrinate a,c-diamide (module M00925, partly present)
(1) Uroporphyrinogen III <=> Precorrin 2. Reaction R03194 (cobA), as in step 1 of module M00924.
(2) Precorrin 2 <=> Precorrin 3A. S-Adenosyl-L-methionine + Precorrin 2 <=> S-Adenosyl-L-homocysteine + Precorrin 3A + H+ (R03948, EC 2.1.1.130). Catalysed by precorrin-2/cobalt-factor-2 C20-methyltransferase: EZH22_26155.
(3) Precorrin 3A <=> Precorrin 3B. Precorrin 3A + Oxygen + NADH + H+ <=> Precorrin 3B + NAD+ + H2O (R05217, EC 1.14.13.83). Catalysed by precorrin-3B synthase: cobG (EZH22_26145).
(4) Precorrin 3B <=> Precorrin 4. S-Adenosyl-L-methionine + Precorrin 3B <=> S-Adenosyl-L-homocysteine + Precorrin 4 (R05180, EC 2.1.1.131). Catalysed by precorrin-3B C17-methyltransferase / cobalt-factor III methyltransferase: EZH22_26160.
(5) Precorrin 4 <=> Precorrin 5. S-Adenosyl-L-methionine + Precorrin 4 <=> S-Adenosyl-L-homocysteine + Precorrin 5 (R05181, EC 2.1.1.133). Catalysed by precorrin-4/cobalt-precorrin-4 C11-methyltransferase: cobM.
(6) Precorrin 5 <=> Precorrin 6X. Reaction R05219. No gene is listed for this step.
(7) Precorrin 6X <=> Precorrin 6Y. Precorrin 6Y + NADP+ <=> Precorrin 6X + NADPH + H+ (R05150, EC 1.3.1.54). Catalysed by precorrin-6A/cobalt-precorrin-6A reductase: EZH22_26165.
(8) Precorrin 6Y <=> Precorrin 8X. 2 S-Adenosyl-L-methionine + Precorrin 6Y <=> 2 S-Adenosyl-L-homocysteine + Precorrin 8X + CO2 (R05149, EC 2.1.1.132). Catalysed by precorrin-6B C5,15-methyltransferase / cobalt-precorrin-6B C5,C15-methyltransferase: cbiE.
(9) Precorrin 8X <=> Hydrogenobyrinate (R05177, EC 5.4.99.61). Catalysed by precorrin-8X/cobalt-precorrin-8 methylmutase: EZH22_26150.
(10) Hydrogenobyrinate <=> Hydrogenobyrinate a,c diamide. Hydrogenobyrinate + 2 L-Glutamine + 2 ATP + 2 H2O <=> Hydrogenobyrinate a,c diamide + 2 Orthophosphate + 2 L-Glutamate + 2 ADP (R05224, EC 6.3.5.9). Catalysed by cobyrinic acid a,c-diamide synthase: EZH22_26190.
(11) Hydrogenobyrinate a,c diamide <=> Cob(II)yrinate a,c diamide. Hydrogenobyrinate a,c diamide + Cobalt ion + ATP + H2O <=> Cob(II)yrinate a,c diamide + Orthophosphate + ADP + H+ (R05227, EC 6.6.1.2). Catalysed by cobaltochelatase CobS: cobS (EZH22_07920); cobaltochelatase CobT: cobT (EZH22_07915).

Histidine biosynthesis, PRPP => histidine (module M00026, partly present)
(1) 5-Phospho-alpha-D-ribose 1-diphosphate <=> 1-(5-Phospho-D-ribosyl)-ATP. 1-(5-Phospho-D-ribosyl)-ATP + Diphosphate <=> ATP + 5-Phospho-alpha-D-ribose 1-diphosphate (R01071, EC 2.4.2.17). Catalysed by ATP phosphoribosyltransferase: EZH22_24900; ATP phosphoribosyltransferase regulatory subunit: EZH22_24895.
(2) 1-(5-Phospho-D-ribosyl)-ATP <=> Phosphoribosyl-AMP. 1-(5-Phospho-D-ribosyl)-ATP + H2O <=> Phosphoribosyl-AMP + Diphosphate (R04035, EC 3.6.1.31). Catalysed by phosphoribosyl-ATP pyrophosphohydrolase: EZH22_05365.
(3) Phosphoribosyl-AMP <=> 5-(5-Phospho-D-ribosylaminoformimino)-1-(5-phosphoribosyl)-imidazole-4-carboxamide. Phosphoribosyl-AMP + H2O <=> 5-(5-Phospho-D-ribosylaminoformimino)-1-(5-phosphoribosyl)-imidazole-4-carboxamide (R04037, EC 3.5.4.19). Catalysed by phosphoribosyl-AMP cyclohydrolase: hisI (EZH22_27290).
(4) 5-(5-Phospho-D-ribosylaminoformimino)-1-(5-phosphoribosyl)-imidazole-4-carboxamide <=> N-(5'-Phospho-D-1'-ribulosylformimino)-5-amino-1-(5''-phospho-D-ribosyl)-4-imidazolecarboxamide (R04640, EC 5.3.1.16). Catalysed by phosphoribosylformimino-5-aminoimidazole carboxamide ribotide isomerase: hisA (EZH22_05375), EZH22_23945.
